Pathway: beta-Alanine metabolism - Francisella philomiragia GA01-2801
KEGG pathway fpj00410
Organism: Francisella philomiragia GA01-2801 (Prokaryotes > Bacteria > other Gammaproteobacteria > Francisella)
Projected from a reference pathway through KEGG orthologs, so not all of it need apply to this organism.
Class: Metabolism > Metabolism of other amino acids

Reactions:
- beta-Alanine => Pantothenate. ATP + (R)-Pantoate + beta-Alanine <=> AMP + Diphosphate + Pantothenate (R02473, EC 6.3.2.1). Catalysed by pantoate--beta-alanine ligase: panC (LA02_1006).
- L-Aspartate => beta-Alanine. L-Aspartate <=> beta-Alanine + CO2 (R00489, EC 4.1.1.11, 4.1.1.15). Catalysed by aspartate 1-decarboxylase: panD (LA02_1005); glutamate decarboxylase: LA02_349.
